Organism: Homo sapiens
Category: Metabolite Pathway / Metabolic

## Reactions
1. NADH + Dihydroxyacetone phosphate + Hydrogen Ion => NAD + Glycerol 3-phosphate; enzyme: Glycerol-3-phosphate dehydrogenase [NAD(+)], cytoplasmic (GPD1)
2. Glycerol 3-phosphate + Adrenoyl-CoA => Coenzyme A + LPA(22:4(7Z,10Z,13Z,16Z)/0:0); enzyme: Glycerol-3-phosphate acyltransferase 1, mitochondrial (GPAM)
3. Gondoyl-CoA + LPA(22:4(7Z,10Z,13Z,16Z)/0:0) => Coenzyme A + PA(22:4(7Z,10Z,13Z,16Z)/20:1(11Z)); enzyme: 1-acyl-sn-glycerol-3-phosphate acyltransferase alpha (AGPAT1)
4. Water + PA(22:4(7Z,10Z,13Z,16Z)/20:1(11Z)) => DG(22:4(7Z,10Z,13Z,16Z)/20:1(11Z)/0:0) + Phosphate; enzyme: Phosphatidate phosphatase LPIN1 (LPIN1)
5. DG(22:4(7Z,10Z,13Z,16Z)/20:1(11Z)/0:0) + Stearidonoyl-CoA => Coenzyme A + TG(22:4(7Z,10Z,13Z,16Z)/20:1(11Z)/18:4(6Z,9Z,12Z,15Z)); enzyme: Diacylglycerol O-acyltransferase 1 (DGAT1)

## Linked pathways
Glycolysis via Dihydroxyacetone phosphate

## Proteins
Glycerol-3-phosphate acyltransferase 1, mitochondrial (GPAM, Q9HCL2); Glycerol-3-phosphate dehydrogenase [NAD(+)], cytoplasmic (GPD1, P21695); 1-acyl-sn-glycerol-3-phosphate acyltransferase alpha (AGPAT1, Q99943); Diacylglycerol O-acyltransferase 1 (DGAT1, O75907); Phosphatidate phosphatase LPIN1 (LPIN1, Q14693)

## Metabolites
Adrenoyl-CoA; Coenzyme A; DG(22:4(7Z,10Z,13Z,16Z)/20:1(11Z)/0:0); Dihydroxyacetone phosphate; Glycerol 3-phosphate; Gondoyl-CoA; Hydrogen Ion; LPA(22:4(7Z,10Z,13Z,16Z)/0:0); NAD; NADH; PA(22:4(7Z,10Z,13Z,16Z)/20:1(11Z)); Phosphate; Stearidonoyl-CoA; TG(22:4(7Z,10Z,13Z,16Z)/20:1(11Z)/18:4(6Z,9Z,12Z,15Z)); Water

## Description
A triglyceride (TG, triacylglycerol, TAG, or triacylglyceride) is an ester derived from glycerol and three fatty acids. Triglycerides are the main constituents of body fat in humans and other animals, as well as vegetable fat. They are also present in the blood to enable the bidirectional transference of adipose fat and blood glucose from the liver, and are a major component of human skin oils. (Wikipedia) De novo biosynthesis of triglycerides is also known as the phosphatidic acid pathway, and it is mainly associated with the liver and adipose tissue. All membrane-localized enzymes are coloured dark green in the image. First, dihydroxyacetone phosphate (or glycerone phosphate) from glycolysis is used by the cytosolic enzyme glycerol-3-phosphate dehydrogenase [NAD(+)] to synthesize sn-glycerol 3-phosphate. Second, the mitochondrial outer membrane enzyme glycerol-3-phosphate acyltransferase esterifies an acyl-group to the sn-1 position of sn-glycerol 3-phosphate to form 1-acyl-sn-glycerol 3-phosphate (lysophosphatidic acid or LPA). The next three steps are localized to the endoplasmic reticulum membrane. The enzyme 1-acyl-sn-glycerol-3-phosphate acyltransferase converts LPA into phosphatidic acid (1,2-diacyl-sn-glycerol 3-phosphate) by esterifying an acyl-group to the sn-2 position of the glycerol backbone. Next, magnesium-dependent phosphatidate phosphatase catalyzes the conversion of phosphatidic acid into diacylglycerol. Last, the enzyme diacylglycerol O-acyltransferase synthesizes triacylglycerol from diacylglycerol and a fatty acyl-CoA.

## References
PMID 18238778, PMID 21873652, PMID 16214399, PMID 8944226, PMID 24549054, PMID 7772607, PMID 14702039, PMID 17974005

Pathway: De Novo Triacylglycerol Biosynthesis TG(22:4(7Z,10Z,13Z,16Z)/20:1(11Z)/18:4(6Z,9Z,12Z,15Z)) (SMP0025310, PW026185)